Shen2019 (dwgoblue/SCOOTI): NAD Metabolism
Organism: Homo sapiens
23 reactions and 15 genes.

1. NAD kinase, EC 2.7.1.23
   ATP + Nicotinamide adenine dinucleotide -> ADP + H+ + Nicotinamide adenine dinucleotide phosphate  (cytosol)
   Genes: NADK

2. NAD nucleosidase, EC 3.2.2.5, 3.2.2.6, 3.5.1.-
   H2O + Nicotinamide adenine dinucleotide -> ADPribose + H+ + Nicotinamide  (cytosol)

3. NMN synthetase, EC 2.4.2.12
   H+ + Nicotinamide + 5-Phospho-alpha-D-ribose 1-diphosphate -> NMN + Diphosphate  (cytosol)

4. nicotinamide-nucleotide adenylyltransferase
   ATP + H+ + NMN <-> Nicotinamide adenine dinucleotide + Diphosphate  (cytosol)
   Genes: NMNAT3 or NMNAT2 or NMNAT2

5. Nicotinamide N-methyltransferase, EC 2.1.1.1
   S-Adenosyl-L-methionine + Nicotinamide -> 1-Methylnicotinamide + S-Adenosyl-L-homocysteine  (cytosol)
   Genes: NNMT

6. purine-nucleoside phosphorylase, EC 2.4.2, 2.4.2.1
   Phosphate + N-Ribosylnicotinamide <-> H+ + Nicotinamide + alpha-D-Ribose 1-phosphate  (cytosol)
   Genes: PNP

7. nucleotide phosphatase, EC 2.4.2.1
   H+ + Nicotinate + alpha-D-Ribose 1-phosphate -> Nicotinate D-ribonucleoside + Phosphate  (cytosol)
   Genes: PNP

8. Nicotinate D-ribonucleotide synthase (ATP), EC 2.7.1.173
   ATP + Nicotinate D-ribonucleoside -> ADP + H+ + Nicotinate D-ribonucleotide  (cytosol)

9. nicotinate-nucleotide adenylyltransferase
   ATP + H+ + Nicotinate D-ribonucleotide -> Deamino-NAD+ + Diphosphate  (cytosol)
   Genes: ENPP1 or ENPP3 or ENPP2

10. Deaminido NAD diphosphatase, EC 3.6.1.22, 3.6.1.9
   Deamino-NAD+ + H2O -> AMP + 2 H+ + Nicotinate D-ribonucleotide  (cytosol)
   Genes: ENPP1 or ENPP3 or ENPP2

11. nicotinate-nucleotide adenylyltransferase, EC 2.7.7.1, 2.7.7.18
   ATP + H+ + Nicotinate D-ribonucleotide <-> Deamino-NAD+ + Diphosphate  (cytosol)
   Genes: NMNAT3 or NMNAT2 or NMNAT2

12. NAD synthase (glutamine-hydrolysing), EC 6.3.5.1
   ATP + Deamino-NAD+ + L-Glutamine + H2O -> AMP + L-Glutamate + H+ + Nicotinamide adenine dinucleotide + Diphosphate  (cytosol)
   Genes: NADSYN1

13. 5'-nucleotidase, EC 3.1.3.-, 3.1.3.5
   H2O + Nicotinate D-ribonucleotide -> Nicotinate D-ribonucleoside + Phosphate  (cytosol)
   Genes: NT5C2

14. NAD nucleosidase,extracellular, EC 3.2.2.5, 3.2.2.6, 3.5.1.-
   H2O + Nicotinamide adenine dinucleotide -> ADPribose + H+ + Nicotinamide  (extracellular space)
   Genes: CD38

15. NADP nucleosidase, EC 3.2.2.6
   H2O + Nicotinamide adenine dinucleotide phosphate -> ADPribose 2'-phosphate + H+ + Nicotinamide  (cytosol)

16. NADP nucleosidase,extracellular, EC 3.2.2.6
   H2O + Nicotinamide adenine dinucleotide phosphate -> ADPribose 2'-phosphate + H+ + Nicotinamide  (extracellular space)
   Genes: CD38

17. nicotinamide-nucleotide adenylyltransferase, mitochondrial, EC 2.7.7.1, 2.7.7.18
   ATP + H+ + NMN -> Nicotinamide adenine dinucleotide + Diphosphate  (mitochondrion)
   Genes: NMNAT3

18. nicotinamide-nucleotide adenylyltransferase, EC 2.7.7.1, 2.7.7.18
   ATP + H+ + NMN -> Nicotinamide adenine dinucleotide + Diphosphate  (nucleus)
   Genes: NMNAT1

19. nicotinate-nucleotide adenylyltransferase, mitochondrial, EC 2.7.7.1, 2.7.7.18
   ATP + H+ + Nicotinate D-ribonucleotide -> Deamino-NAD+ + Diphosphate  (mitochondrion)
   Genes: NMNAT3

20. nicotinate-nucleotide adenylyltransferase, EC 2.7.7.1, 2.7.7.18
   ATP + H+ + Nicotinate D-ribonucleotide -> Deamino-NAD+ + Diphosphate  (nucleus)
   Genes: NMNAT1

21. nicotinate-nucleotide diphosphorylase (carboxylating), EC 2.4.2.19
   2 H+ + 5-Phospho-alpha-D-ribose 1-diphosphate + Quinolinate -> CO2 + Nicotinate D-ribonucleotide + Diphosphate  (cytosol)
   Genes: QPRT

22. ribosylnicotinamide kinase, EC 2.7.1.22
   ATP + N-Ribosylnicotinamide -> ADP + H+ + NMN  (cytosol)
   Genes: NMRK1

23. NAD(P) transhydrogenase, EC 1.6.1.2, 1.6.1.5
   H+ [cytosol] + Nicotinamide adenine dinucleotide - reduced [mitochondrion] + Nicotinamide adenine dinucleotide phosphate [mitochondrion] <-> H+ [mitochondrion] + Nicotinamide adenine dinucleotide [mitochondrion] + Nicotinamide adenine dinucleotide phosphate - reduced [mitochondrion]
   Genes: NNT or NNT